Methylacidiphylum fumariolicum Pic - GEMv1.0.2 (cristalzucsd/Methylacidiphilum_fumariolicum): Purine and Pyrimidine Biosynthesis
Organism: an organism or community that the file does not name
21 reactions and 23 genes.
The model file names no subsystems; reactions are grouped by the subsystem or pathway that their identifiers have in BiGG, VMH, KEGG or MetaCyc, so a group may be only a fragment of its pathway.

1. Aspartate carbamoyltransferase, EC 2.1.3.2
   carbamoyl phosphate + L-aspartate -> N-carbamoyl-L-aspartate + H+ + phosphate  (cytosol)
   Genes: KZZ20_RS07035
   Rhea 20016; KEGG R01397; MetaNetX MNXR192558

2. Dihydroorotase, EC 3.5.2.3
   N-carbamoyl-L-aspartate + H+ -> (S)-dihydroorotate + H2O  (cytosol)
   Genes: KZZ20_RS07040
   Rhea 24299; KEGG R01993; MetaNetX MNXR97428

3. Dihydroorotic acid (menaquinone-8), EC 1.3.5.2
   menaquinone-9 [periplasm] + (S)-dihydroorotate [cytosol] -> orotate [cytosol] + menaquinol-8 [periplasm]
   Genes: KZZ20_RS00080 or KZZ20_RS09445 or KZZ20_RS04800
   Rhea 18074; KEGG R01868; MetaNetX MNXR115842

4. Orotate phosphoribosyltransferase, EC 2.4.2.10
   orotate + 5-phospho-alpha-D-ribose 1-diphosphate -> orotidine 5'-phosphate + diphosphate  (cytosol)
   Genes: pyrE
   Rhea 10383; KEGG R01870; MetaNetX MNXR188600

5. Orotidine-5'-phosphate decarboxylase, EC 4.1.1.23
   orotidine 5'-phosphate + H+ -> CO2 + UMP  (cytosol)
   Genes: pyrF
   Rhea 11597; KEGG R00965; MetaNetX MNXR188594

6. Glutamine phosphoribosyldiphosphate amidotransferase, EC 2.4.2.14
   L-glutamine + 5-phospho-alpha-D-ribose 1-diphosphate + H2O -> L-glutamate + diphosphate + 5-phospho-beta-D-ribosylamine  (cytosol)
   Genes: purF
   Rhea 14908; KEGG R01072; MetaNetX MNXR188137

7. Phosphoribosylglycinamide synthase, EC 6.3.4.13
   ATP + glycine + 5-phospho-beta-D-ribosylamine -> ADP + H+ + phosphate + N1-(5-phospho-beta-D-ribosyl)glycinamide  (cytosol)
   Genes: purD
   Rhea 17453; KEGG R04144; MetaNetX MNXR188698

8. Phosphoribosylglycinamide formyltransferase, EC 2.1.2.2
   10-formyl-THF mono-L-glutamate + N1-(5-phospho-beta-D-ribosyl)glycinamide <-> H+ + a tetrahydrofolate + N2-formyl-N1-(5-phospho-beta-D-ribosyl)glycinamide  (cytosol)
   Genes: purN
   Rhea 15056; KEGG R04325; MetaNetX MNXR115906

9. Phosphoribosylformylglycinamidine synthase, EC 6.3.5.3
   ATP + L-glutamine + H2O + N2-formyl-N1-(5-phospho-beta-D-ribosyl)glycinamide -> ADP + L-glutamate + H+ + phosphate + 2-(formamido)-N1-(5-phospho-beta-D-ribosyl)acetamidine  (cytosol)
   Genes: purQ or purL or purS
   Rhea 17129; KEGG R04463; MetaNetX MNXR165854

10. Phosphoribosylaminoimidazole synthase, EC 6.3.3.1
   ATP + 2-(formamido)-N1-(5-phospho-beta-D-ribosyl)acetamidine -> ADP + H+ + phosphate + 5-amino-1-(5-phospho-beta-D-ribosyl)imidazole  (cytosol)
   Genes: purM
   Rhea 23033; KEGG R04208; MetaNetX MNXR108734

11. Phosphoribosylaminoimidazole carboxylase, EC 6.3.4.18
   ATP + hydrogencarbonate + 5-amino-1-(5-phospho-beta-D-ribosyl)imidazole -> ADP + N5-carboxyaminoimidazole ribonucleotide + 2 H+ + phosphate  (cytosol)
   Genes: KZZ20_RS04200
   Rhea 19318; KEGG R07404

12. Phosphoribosylaminoimidazole carboxylase (mutase rxn), EC 5.4.99.18
   N5-carboxyaminoimidazole ribonucleotide -> 5-amino-1-(5-phospho-D-ribosyl)imidazole-4-carboxylate  (cytosol)
   Genes: purE
   Rhea 13194; KEGG R07405; MetaNetX MNXR95645

13. Phosphoribosylaminoimidazolesuccinocarboxamide synthase, EC 6.3.2.6
   ATP + L-aspartate + 5-amino-1-(5-phospho-D-ribosyl)imidazole-4-carboxylate <-> ADP + 5'-phosphoribosyl-4-(N-succinocarboxamide)-5-aminoimidazole + H+ + phosphate  (cytosol)
   Genes: KZZ20_RS09240
   Rhea 22628; KEGG R04591; MetaNetX MNXR192576

14. Adenylosuccinate lyase, EC 4.3.2.2
   5'-phosphoribosyl-4-(N-succinocarboxamide)-5-aminoimidazole -> 5-amino-1-(5-phospho-D-ribosyl)imidazole-4-carboxamide + fumarate  (cytosol)
   Genes: purB
   Rhea 23923; KEGG R04559; MetaNetX MNXR189171

15. Phosphoribosylaminoimidazolecarboxamide formyltransferase, EC 2.1.2.3
   5-amino-1-(5-phospho-D-ribosyl)imidazole-4-carboxamide + 10-formyl-THF mono-L-glutamate <-> 5-formamido-1-(5-phospho-D-ribosyl)-imidazole-4-carboxamide + a tetrahydrofolate  (cytosol)
   Genes: purH
   Rhea 22195; KEGG R04560; MetaNetX MNXR115676

16. IMP cyclohydrolase, EC 3.5.4.10
   5-formamido-1-(5-phospho-D-ribosyl)-imidazole-4-carboxamide <-> IMP + H2O  (cytosol)
   Genes: purH
   Rhea 18448; KEGG R01127; MetaNetX MNXR188247

17. IMP dehydrogenase, EC 1.1.1.205
   IMP + NAD+ + H2O <-> NADH + H+ + XMP  (cytosol)
   Genes: KZZ20_RS01005
   Rhea 11711; KEGG R01130; MetaNetX MNXR188253

18. GMP synthase, EC 6.3.5.2
   ATP + L-glutamine + H2O + XMP -> AMP + L-glutamate + GMP + diphosphate + 2 H+  (cytosol)
   Genes: guaA
   Rhea 11681; KEGG R01231; MetaNetX MNXR100384

19. Adenylosuccinate synthase, EC 6.3.4.4
   GTP + IMP + L-aspartate <-> adenylo-succinate + GDP + 2 H+ + phosphate  (cytosol)
   Genes: KZZ20_RS05285
   Rhea 15753; KEGG R01135; MetaNetX MNXR192666

20. Adenylsuccinate lyase, EC 4.3.2.2
   adenylo-succinate <-> AMP + fumarate  (cytosol)
   Genes: purB
   Rhea 16856; KEGG R01083; MetaNetX MNXR190613

21. CTP synthase (glutamine), EC 6.3.4.2
   ATP + L-glutamine + UTP + H2O -> ADP + CTP + L-glutamate + 2 H+ + phosphate  (cytosol)
   Genes: KZZ20_RS02345
   Rhea 26427; KEGG R00573; MetaNetX MNXR190850